Tryptophan metabolism in Campylobacter coli 7 1
Subsystem of AGORA2 Campylobacter coli 7 1, a genome-scale metabolic model of Campylobacter coli 7 1, version 2.01. It holds 12 reactions and 17 genes.

1. 2-Aminomuconate Reductase (AMCOXO), EC 1.5.1.-
   2-aminomuconate(2-) + H2O + H+ + NADPH => 2-oxoadipate(2-) + NADP+ + Ammonium  (cytosol)
   Genes: WP_002812073.1
   KEGG R01938; MetaNetX MNXR95807

2. anthranilate synthase (ANS), EC 4.1.3.27
   chorismate + L-glutamine => anthranilate + L-glutamate + H+ + Pyruvate  (cytosol)
   Genes: 887281.3.318_2_5.peg or 887281.3.319_1.peg
   MetaNetX MNXR32743

3. anthranilate phosphoribosyltransferase (ANPRT), EC 2.4.2.18
   anthranilate + 5-Phospho-alpha-D-ribose 1-diphosphate => Diphosphate + N-(5-Phospho-D-ribosyl)anthranilate  (cytosol)
   Genes: 887281.3.318_2_5.peg
   MetaNetX MNXR68365

4. phosphoribosylanthranilate isomerase (PRAI), EC 5.3.1.24
   N-(5-Phospho-D-ribosyl)anthranilate <=> 1-(2-Carboxyphenylamino)-1-deoxy-D-ribulose 5-phosphate  (cytosol)
   Genes: 887281.3.317_6.peg
   MetaNetX MNXR4422

5. indole-3-glycerol-phosphate synthase (IGPS), EC 4.1.1.48
   1-(2-Carboxyphenylamino)-1-deoxy-D-ribulose 5-phosphate + H+ => C-(3-Indolyl)-glycerol 3-phosphate + CO2 + H2O  (cytosol)
   Genes: 887281.3.460_9.peg
   MetaNetX MNXR3091

6. tryptophan synthase (indoleglycerol phosphate) (TRPS1), EC 4.2.1.20
   C-(3-Indolyl)-glycerol 3-phosphate + L-serine => Glyceraldehyde 3-phosphate + H2O + L-tryptophan  (cytosol)
   Genes: 887281.3.315_10.peg or 887281.3.316_11.peg
   MetaNetX MNXR7565

7. (1S,2R)-1-C-(indol-3-yl)glycerol 3-phosphate (TRPS3r), EC 4.2.1.20
   C-(3-Indolyl)-glycerol 3-phosphate <=> Glyceraldehyde 3-phosphate + Indole  (cytosol)
   Genes: CCO4_RS06320 and CCO4_RS06315
   MetaNetX MNXR9546

8. tryptophan synthase (indole) (TRPS2), EC 4.2.1.122, 4.2.1.20
   Indole + L-serine => H2O + L-tryptophan  (cytosol)
   Genes: CCO4_RS06320 and CCO4_RS06315

9. anthranilate synthase 2 (ANS2), EC 4.1.3.27
   chorismate + Ammonium => anthranilate + H2O + H+ + Pyruvate  (cytosol)
   Genes: (CCO4_RS06300 and CCO4_RS06305) or (CCO4_RS05910 or prpB [WP_002778052.1])
   MetaNetX MNXR81688

10. 5-(2-Formylethyl)-4,6-dihydroxypicolinate: NADP+ Oxidoreductase (FEDHPNTOR)
   5-(beta-Formylethyl)-4,6-dihydroxypicolinate + H2O + NADP+ <=> 5-(beta-Carboxyethyl)-4,6-dihydroxypicolinate + 2 H+ + NADPH  (cytosol)
   Genes: CCO4_RS00495 or WP_002780035.1

11. 5-(2-Formylethyl)-4,6-dihydroxypicolinate: NAD+ Oxidoreductase (FEDHPOR)
   5-(beta-Formylethyl)-4,6-dihydroxypicolinate + H2O + NAD+ <=> 5-(beta-Carboxyethyl)-4,6-dihydroxypicolinate + 2 H+ + NADH  (cytosol)
   Genes: CCO4_RS00495 or WP_002780035.1

12. Catalase (HMR_4227), EC 1.11.1.6
   2 3-hydroxyanthranilate + 4 O2 => Cinnavalininate + 2 Hydrogen peroxide + 4 H+ + 2 superoxide  (cytosol)
   Genes: CCO4_RS01530 or WP_002813302.1
   KEGG R02670

Genes: WP_002812073.1, 887281.3.318_2_5.peg, 887281.3.319_1.peg, CCO4_RS06300, CCO4_RS06305, CCO4_RS05910, prpB, CCO4_RS00495, WP_002780035.1, CCO4_RS01530, WP_002813302.1, 887281.3.460_9.peg, 887281.3.317_6.peg, 887281.3.315_10.peg, 887281.3.316_11.peg, CCO4_RS06320, CCO4_RS06315